Pathway: Tryptophan metabolism - Stenotrophomonas sp. WZN-1
KEGG pathway sten00380
Organism: Stenotrophomonas sp. WZN-1 (Prokaryotes > Bacteria > other Gammaproteobacteria > Stenotrophomonas)
Genes are placed on KEGG's reference pathway by orthology. The organism may not use every step.
Class: Metabolism > Amino acid metabolism

## Tryptophan metabolism, tryptophan => kynurenine => 2-aminomuconate (module M00038, partly present)
1. L-Tryptophan => L-Formylkynurenine. L-Tryptophan + Oxygen <=> L-Formylkynurenine (R00678, EC 1.13.11.11). Catalysed by tryptophan 2,3-dioxygenase: CCR98_19270.
2. L-Formylkynurenine => L-Kynurenine. Reaction R01959. No gene is listed for this step.
3. L-Kynurenine => 3-Hydroxy-L-kynurenine. L-Kynurenine + Oxygen + NADPH + H+ <=> 3-Hydroxy-L-kynurenine + NADP+ + H2O (R01960, EC 1.14.13.9). Catalysed by kynurenine 3-monooxygenase: CCR98_13490.
4. 3-Hydroxy-L-kynurenine => 3-Hydroxyanthranilate. 3-Hydroxy-L-kynurenine + H2O <=> 3-Hydroxyanthranilate + L-Alanine (R02668, EC 3.7.1.3). Catalysed by kynureninase: kynU (CCR98_13485).
5. 3-Hydroxyanthranilate => 2-Amino-3-carboxymuconate semialdehyde. 3-Hydroxyanthranilate + Oxygen <=> 2-Amino-3-carboxymuconate semialdehyde (R02665, EC 1.13.11.6). Catalysed by 3-hydroxyanthranilate 3,4-dioxygenase: CCR98_13480.
6. 2-Amino-3-carboxymuconate semialdehyde => 2-Aminomuconate semialdehyde. Reaction R04323. No gene is listed for this step.
7. 2-Aminomuconate semialdehyde => 2-Aminomuconate. Reaction R03889. No gene is listed for this step.

## Further reactions
3-Hydroxyanthranilate => Cinnavalininate. 2 3-Hydroxyanthranilate + 4 Oxygen <=> Cinnavalininate + 2 Superoxide + 2 Hydrogen peroxide + 2 H+ (R02670, EC 1.11.1.6). Catalysed by catalase: CCR98_01510, CCR98_06175, CCR98_15625.
(Indol-3-yl)acetamide => Indole-3-acetate. (Indol-3-yl)acetamide + H2O <=> Indole-3-acetate + Ammonia (R03096, EC 3.5.1.4). Catalysed by amidase: CCR98_04250.
L-Formylkynurenine => Formylanthranilate. L-Formylkynurenine + H2O <=> Formylanthranilate + L-Alanine (R03936, EC 3.7.1.3). Catalysed by kynureninase: kynU.
L-Kynurenine => Anthranilate. L-Kynurenine + H2O <=> Anthranilate + L-Alanine (R00987, EC 3.7.1.3). Catalysed by kynureninase: kynU.
2-Oxoadipate => Glutaryl-CoA. 2-Oxoadipate + CoA + NAD+ <=> Glutaryl-CoA + CO2 + NADH + H+ (R01933, EC 1.2.1.-). Catalysed by dihydrolipoyl dehydrogenase: lpdA (CCR98_13680), lpdA (CCR98_18265); 2-oxoglutarate dehydrogenase E2 component (dihydrolipoamide succinyltransferase): CCR98_13675.
Glutaryl-CoA => Crotonoyl-CoA. Glutaryl-CoA + Electron-transferring flavoprotein <=> Crotonoyl-CoA + Reduced electron-transferring flavoprotein + CO2 (R02488, EC 1.3.8.6). Catalysed by glutaryl-CoA dehydrogenase: CCR98_00875.
Crotonoyl-CoA => (S)-3-Hydroxybutanoyl-CoA. (S)-3-Hydroxybutanoyl-CoA <=> Crotonoyl-CoA + H2O (R03026, EC 4.2.1.17). Catalysed by 3-hydroxyacyl-CoA dehydrogenase / enoyl-CoA hydratase / 3-hydroxybutyryl-CoA epimerase: CCR98_15510.
(S)-3-Hydroxybutanoyl-CoA => Acetoacetyl-CoA. (S)-3-Hydroxybutanoyl-CoA + NAD+ <=> Acetoacetyl-CoA + NADH + H+ (R01975, EC 1.1.1.35). Catalysed by 3-hydroxyacyl-CoA dehydrogenase / enoyl-CoA hydratase / 3-hydroxybutyryl-CoA epimerase: CCR98_15510.
Acetoacetyl-CoA => Acetyl-CoA. 2 Acetyl-CoA <=> CoA + Acetoacetyl-CoA (R00238, EC 2.3.1.9). Catalysed by acetyl-CoA C-acetyltransferase: CCR98_00685, CCR98_15375.
